A KEGG organism pathway
Organism: Streptococcus salivarius HSISS4 (Prokaryotes > Bacteria > Bacilli > Streptococcus)
Projected from a reference pathway through KEGG orthologs, so not all of it need apply to this organism.

Reaction sequence 1 (genes listed for only part of it)
Step 1: beta-D-Glucose 6-phosphate => D-Glucono-1,5-lactone 6-phosphate. Reaction R02736 or R10907. No gene is listed for this step.
Step 2: D-Glucono-1,5-lactone 6-phosphate => 6-Phospho-D-gluconate. Reaction R02035. No gene is listed for this step.
Step 3: 6-Phospho-D-gluconate => D-Ribulose 5-phosphate. Reaction R01528 or R10221. No gene is listed for this step.
Step 4: D-Ribulose 5-phosphate <=> D-Xylulose 5-phosphate (R01529, EC 5.1.3.1). Catalysed by ribulose-phosphate 3-epimerase: rpe (HSISS4_01696).
Step 5: From the product of step 3: D-Ribulose 5-phosphate <=> D-Ribose 5-phosphate. D-Ribose 5-phosphate <=> D-Ribulose 5-phosphate (R01056, EC 5.3.1.6). Catalysed by ribose 5-phosphate isomerase A: rpiA (HSISS4_00871).
Step 6: D-Ribose 5-phosphate + D-Xylulose 5-phosphate <=> Sedoheptulose 7-phosphate + D-Glyceraldehyde 3-phosphate. Sedoheptulose 7-phosphate + D-Glyceraldehyde 3-phosphate <=> D-Ribose 5-phosphate + D-Xylulose 5-phosphate (R01641, EC 2.2.1.1). Catalysed by transketolase: tkt (HSISS4_00410).
Step 7: Sedoheptulose 7-phosphate + D-Glyceraldehyde 3-phosphate <=> D-Erythrose 4-phosphate + D-Fructose 6-phosphate. Reaction R08575. No gene is listed for this step.
Step 8: D-Erythrose 4-phosphate + D-Xylulose 5-phosphate <=> D-Fructose 6-phosphate + D-Glyceraldehyde 3-phosphate. D-Fructose 6-phosphate + D-Glyceraldehyde 3-phosphate <=> D-Erythrose 4-phosphate + D-Xylulose 5-phosphate (R01067, EC 2.2.1.1). Catalysed by transketolase: tkt.
Step 9: D-Fructose 6-phosphate <=> alpha-D-Glucose 6-phosphate. alpha-D-Glucose 6-phosphate <=> D-Fructose 6-phosphate (R13199, EC 5.3.1.9). Catalysed by glucose-6-phosphate isomerase: pgi (HSISS4_00144).
Step 10: alpha-D-Glucose 6-phosphate <=> beta-D-Glucose 6-phosphate (R02739, EC 5.3.1.9). Catalysed by glucose-6-phosphate isomerase: pgi.

Reaction sequence 2 (genes listed for only part of it)
Step 1: D-Ribulose 5-phosphate + Formaldehyde <=> D-arabino-Hex-3-ulose 6-phosphate. Reaction R05338. No gene is listed for this step.
Step 2: D-arabino-Hex-3-ulose 6-phosphate <=> D-Fructose 6-phosphate. Reaction R05339. No gene is listed for this step.
Step 3: D-Fructose 6-phosphate => D-Fructose 1,6-bisphosphate. ATP + D-Fructose 6-phosphate <=> ADP + D-Fructose 1,6-bisphosphate (R00756, EC 2.7.1.11). Catalysed by 6-phosphofructokinase 1: pfkA (HSISS4_00789).
Step 4: D-Fructose 1,6-bisphosphate <=> D-Glyceraldehyde 3-phosphate. D-Fructose 1,6-bisphosphate <=> Glycerone phosphate + D-Glyceraldehyde 3-phosphate (R01068, EC 4.1.2.13). Catalysed by fructose-bisphosphate aldolase, class II: fba (HSISS4_01793).

Further reactions
* D-Ribose 5-phosphate <=> 5-Phospho-alpha-D-ribose 1-diphosphate. ATP + D-Ribose 5-phosphate <=> AMP + 5-Phospho-alpha-D-ribose 1-diphosphate (R01049, EC 2.7.6.1). Catalysed by ribose-phosphate pyrophosphokinase: prsA1 (HSISS4_00017), prsA2 (HSISS4_01372).
* D-Glyceraldehyde 3-phosphate => 3-Phospho-D-glycerate. D-Glyceraldehyde 3-phosphate + NADP+ + H2O <=> 3-Phospho-D-glycerate + NADPH + H+ (R01058, EC 1.2.1.9). Catalysed by glyceraldehyde-3-phosphate dehydrogenase (NADP+): gapN (HSISS4_00702).
* alpha-D-Glucose 6-phosphate <=> beta-D-Fructose 6-phosphate (R02740, EC 5.3.1.9). Catalysed by glucose-6-phosphate isomerase: pgi.
* alpha-D-Ribose 1-phosphate <=> D-Ribose 5-phosphate (R01057, EC 5.4.2.2, 5.4.2.7). Catalysed by phosphoglucomutase: pgmA (HSISS4_01102); phosphopentomutase: deoB (HSISS4_00872).
* 2-Deoxy-D-ribose 1-phosphate <=> 2-Deoxy-D-ribose 5-phosphate (R02749, EC 5.4.2.7). Catalysed by phosphopentomutase: deoB.
* 2-Deoxy-D-ribose 5-phosphate <=> D-Glyceraldehyde 3-phosphate. 2-Deoxy-D-ribose 5-phosphate <=> D-Glyceraldehyde 3-phosphate + Acetaldehyde (R01066, EC 4.1.2.4). Catalysed by deoxyribose-phosphate aldolase: HSISS4_01091.

The pathway described above: Pentose phosphate pathway - Streptococcus salivarius HSISS4
KEGG pathway ssah00030
Class: Metabolism > Carbohydrate metabolism

Modules complete in this genome
* PRPP biosynthesis, ribose-5P => PRPP (M00005)
